Biosynthesis of amino acids - Staphylococcus aureus subsp. aureus JKD6008 (MRSA/VISA)
KEGG pathway suk01230
Organism: Staphylococcus aureus subsp. aureus JKD6008 (MRSA/VISA) (Prokaryotes > Bacteria > Bacilli > Staphylococcus)
Projected from a reference pathway through KEGG orthologs, so not all of it need apply to this organism.
Class: Pathway map

This map presents a modular architecture of the biosynthesis pathways of twenty amino acids, which may be viewed as consisting of the core part and its extensions. The core part is the KEGG module for conversion of three-carbon compounds from glyceraldehyde-3P to pyruvate, together with the pathways around serine and glycine. This KEGG module is the most conserved one in the KEGG MODULE database and is found in almost all the completely sequenced genomes. The extensions are the pathways containing the reaction modules RM001, RM033, RM032, and RM002 for biosynthesis of branched-chain amino acids (left) and basic amino acids (bottom), and the pathways for biosynthesis of histidine and aromatic amino acids (top right). It is interesting to note that the so-called essential amino acids that cannot be synthesized in human and other organisms generally appear in these extensions. Furthermore, the bottom extension of basic amino acids appears to be most divergent containing multiple pathways for lysine biosynthesis and multiple gene sets for arginine biosynthesis.

## Valine/isoleucine biosynthesis, pyruvate => valine / 2-oxobutanoate => isoleucine (module M00019, complete in this genome)
1) Pyruvate => (S)-2-Acetolactate. (S)-2-Acetolactate + CO2 <=> 2 Pyruvate (R00226, EC 2.2.1.6). Catalysed by acetolactate synthase I/II/III large subunit: ilvB (SAA6008_02092), alsS (SAA6008_02248); acetolactate synthase I/III small subunit: SAA6008_02093.
2) (S)-2-Acetolactate <=> 3-Hydroxy-3-methyl-2-oxobutanoic acid (R05071, EC 1.1.1.86). Catalysed by ketol-acid reductoisomerase: ilvC (SAA6008_02094).
3) 3-Hydroxy-3-methyl-2-oxobutanoic acid => (R)-2,3-Dihydroxy-3-methylbutanoate. (R)-2,3-Dihydroxy-3-methylbutanoate + NADP+ <=> 3-Hydroxy-3-methyl-2-oxobutanoic acid + NADPH + H+ (R04440, EC 1.1.1.86). Catalysed by ketol-acid reductoisomerase: ilvC.
Alternative to steps 2-3: (S)-2-Acetolactate => (R)-2,3-Dihydroxy-3-methylbutanoate. (R)-2,3-Dihydroxy-3-methylbutanoate + NADP+ <=> (S)-2-Acetolactate + NADPH + H+ (R04439, EC 1.1.1.86). Catalysed by ketol-acid reductoisomerase: ilvC.
4) (R)-2,3-Dihydroxy-3-methylbutanoate => 3-Methyl-2-oxobutanoic acid. (R)-2,3-Dihydroxy-3-methylbutanoate <=> 3-Methyl-2-oxobutanoic acid + H2O (R04441, EC 4.2.1.9). Catalysed by dihydroxy-acid dehydratase: ilvD (SAA6008_02091).
5) 3-Methyl-2-oxobutanoic acid <=> L-Valine. L-Valine + 2-Oxoglutarate <=> 3-Methyl-2-oxobutanoic acid + L-Glutamate (R01214, EC 2.6.1.42). Catalysed by branched-chain amino acid aminotransferase: ilvE (SAA6008_00560).
6) New starting compound: 2-Oxobutanoate => (S)-2-Aceto-2-hydroxybutanoate. Pyruvate + 2-Oxobutanoate <=> (S)-2-Aceto-2-hydroxybutanoate + CO2 (R08648, EC 2.2.1.6). Catalysed by acetolactate synthase I/II/III large subunit: ilvB, alsS; acetolactate synthase I/III small subunit: SAA6008_02093.
7) (S)-2-Aceto-2-hydroxybutanoate <=> (R)-3-Hydroxy-3-methyl-2-oxopentanoate (R05069, EC 1.1.1.86). Catalysed by ketol-acid reductoisomerase: ilvC.
8) (R)-3-Hydroxy-3-methyl-2-oxopentanoate => (R)-2,3-Dihydroxy-3-methylpentanoate. (R)-2,3-Dihydroxy-3-methylpentanoate + NADP+ <=> (R)-3-Hydroxy-3-methyl-2-oxopentanoate + NADPH + H+ (R05068, EC 1.1.1.86). Catalysed by ketol-acid reductoisomerase: ilvC.
9) (R)-2,3-Dihydroxy-3-methylpentanoate => (S)-3-Methyl-2-oxopentanoic acid. (R)-2,3-Dihydroxy-3-methylpentanoate <=> (S)-3-Methyl-2-oxopentanoic acid + H2O (R05070, EC 4.2.1.9). Catalysed by dihydroxy-acid dehydratase: ilvD.
10) (S)-3-Methyl-2-oxopentanoic acid <=> L-Isoleucine. L-Isoleucine + 2-Oxoglutarate <=> (S)-3-Methyl-2-oxopentanoic acid + L-Glutamate (R02199, EC 2.6.1.42). Catalysed by branched-chain amino acid aminotransferase: ilvE.

## Methionine biosynthesis, aspartate => homoserine => methionine (module M00017, complete in this genome)
1) L-Aspartate => 4-Phospho-L-aspartate. ATP + L-Aspartate <=> ADP + 4-Phospho-L-aspartate (R00480, EC 2.7.2.4). Catalysed by aspartate kinase: thrA (SAA6008_01292), lysC (SAA6008_01357).
2) 4-Phospho-L-aspartate => L-Aspartate 4-semialdehyde. L-Aspartate 4-semialdehyde + Orthophosphate + NADP+ <=> 4-Phospho-L-aspartate + NADPH + H+ (R02291, EC 1.2.1.11). Catalysed by aspartate-semialdehyde dehydrogenase: asd (SAA6008_01358).
3) L-Aspartate 4-semialdehyde => L-Homoserine. L-Homoserine + NAD+ <=> L-Aspartate 4-semialdehyde + NADH + H+ (R01773, EC 1.1.1.3). Catalysed by homoserine dehydrogenase: dhoM (SAA6008_01293). Alternatively: L-Homoserine + NADP+ <=> L-Aspartate 4-semialdehyde + NADPH + H+ (R01775, EC 1.1.1.3). Catalysed by homoserine dehydrogenase: dhoM.
4) L-Homoserine => O-Succinyl-L-homoserine. Succinyl-CoA + L-Homoserine <=> CoA + O-Succinyl-L-homoserine (R01777, EC 2.3.1.46). Catalysed by homoserine O-acetyltransferase/O-succinyltransferase: metX (SAA6008_00012).
5) O-Succinyl-L-homoserine => L-Cystathionine. O-Succinyl-L-homoserine + L-Cysteine <=> L-Cystathionine + Succinate (R03260, EC 2.5.1.48). Catalysed by cystathionine gamma-synthase: SAA6008_00336.
6) From the product of step 3: L-Homoserine => O-Phospho-L-homoserine. ATP + L-Homoserine <=> ADP + O-Phospho-L-homoserine (R01771, EC 2.7.1.39). Catalysed by homoserine kinase: thrB (SAA6008_01296).
7) O-Phospho-L-homoserine => L-Cystathionine. Reaction R13363. No gene is listed for this step.
8) L-Cystathionine => L-Homocysteine. L-Cystathionine + H2O <=> L-Homocysteine + Ammonia + Pyruvate (R01286, EC 4.4.1.13). Catalysed by cysteine-S-conjugate beta-lyase: SAA6008_00335.
9) L-Homocysteine => L-Methionine. 5-Methyltetrahydrofolate + L-Homocysteine <=> Tetrahydrofolate + L-Methionine (R00946, EC 2.1.1.13). Catalysed by methionine synthase / methylenetetrahydrofolate reductase (NADH): metH (SAA6008_00334). Alternatively: 5-Methyltetrahydropteroyltri-L-glutamate + L-Homocysteine <=> Tetrahydropteroyltri-L-glutamate + L-Methionine (R04405, EC 2.1.1.14). Catalysed by 5-methyltetrahydropteroyltriglutamate--homocysteine methyltransferase: metE (SAA6008_00333).

## Shikimate pathway, phosphoenolpyruvate + erythrose-4P => chorismate (module M00022, complete in this genome)
1) Phosphoenolpyruvate + D-Erythrose 4-phosphate => 2-Dehydro-3-deoxy-D-arabino-heptonate 7-phosphate. Phosphoenolpyruvate + D-Erythrose 4-phosphate + H2O <=> 2-Dehydro-3-deoxy-D-arabino-heptonate 7-phosphate + Orthophosphate (R01826, EC 2.5.1.54). Catalysed by 3-deoxy-7-phosphoheptulonate synthase / chorismate mutase: SAA6008_01707.
2) 2-Dehydro-3-deoxy-D-arabino-heptonate 7-phosphate => 3-Dehydroquinate. 2-Dehydro-3-deoxy-D-arabino-heptonate 7-phosphate <=> 3-Dehydroquinate + Orthophosphate (R03083, EC 4.2.3.4). Catalysed by 3-dehydroquinate synthase: aroB (SAA6008_01434).
3) 3-Dehydroquinate => 3-Dehydroshikimate. 3-Dehydroquinate <=> 3-Dehydroshikimate + H2O (R03084, EC 4.2.1.10). Catalysed by 3-dehydroquinate dehydratase I: aroD (SAA6008_00819).
4) 3-Dehydroshikimate => Shikimate. Shikimate + NADP+ <=> 3-Dehydroshikimate + NADPH + H+ (R02413, EC 1.1.1.25). Catalysed by shikimate dehydrogenase: aroE (SAA6008_01566).
5) Shikimate => Shikimate 3-phosphate. ATP + Shikimate <=> ADP + Shikimate 3-phosphate (R02412, EC 2.7.1.71). Catalysed by shikimate kinase: aroK (SAA6008_01507).
6) Shikimate 3-phosphate => 5-O-(1-Carboxyvinyl)-3-phosphoshikimate. Phosphoenolpyruvate + Shikimate 3-phosphate <=> Orthophosphate + 5-O-(1-Carboxyvinyl)-3-phosphoshikimate (R03460, EC 2.5.1.19). Catalysed by 3-phosphoshikimate 1-carboxyvinyltransferase: aroA (SAA6008_01433).
7) 5-O-(1-Carboxyvinyl)-3-phosphoshikimate => Chorismate. 5-O-(1-Carboxyvinyl)-3-phosphoshikimate <=> Chorismate + Orthophosphate (R01714, EC 4.2.3.5). Catalysed by chorismate synthase: aroC (SAA6008_01435).

## Glycolysis, core module involving three-carbon compounds (module M00002, complete in this genome)
1) Glycerone phosphate <=> D-Glyceraldehyde 3-phosphate. D-Glyceraldehyde 3-phosphate <=> Glycerone phosphate (R01015, EC 5.3.1.1). Catalysed by triosephosphate isomerase (TIM): tpi (SAA6008_00789).
2) D-Glyceraldehyde 3-phosphate <=> 3-Phospho-D-glyceroyl phosphate. D-Glyceraldehyde 3-phosphate + Orthophosphate + NAD+ <=> 3-Phospho-D-glyceroyl phosphate + NADH + H+ (R01061, EC 1.2.1.12, 1.2.1.59). Catalysed by glyceraldehyde 3-phosphate dehydrogenase (phosphorylating): gap (SAA6008_00787); glyceraldehyde-3-phosphate dehydrogenase (NAD(P)+) (phosphorylating): gapB (SAA6008_01654). Alternatively: D-Glyceraldehyde 3-phosphate + Orthophosphate + NADP+ <=> 3-Phospho-D-glyceroyl phosphate + NADPH + H+ (R01063, EC 1.2.1.59). Catalysed by glyceraldehyde-3-phosphate dehydrogenase (NAD(P)+) (phosphorylating): gapB.
3) 3-Phospho-D-glyceroyl phosphate <=> 3-Phospho-D-glycerate. ATP + 3-Phospho-D-glycerate <=> ADP + 3-Phospho-D-glyceroyl phosphate (R01512, EC 2.7.2.3). Catalysed by phosphoglycerate kinase: pgk (SAA6008_00788).
4) 3-Phospho-D-glycerate <=> 2-Phospho-D-glycerate. 2-Phospho-D-glycerate <=> 3-Phospho-D-glycerate (R01518, EC 5.4.2.11, 5.4.2.12). Catalysed by 2,3-bisphosphoglycerate-dependent phosphoglycerate mutase: SAA6008_00376, gpm (SAA6008_02457); 2,3-bisphosphoglycerate-independent phosphoglycerate mutase: pgm (SAA6008_00790).
5) 2-Phospho-D-glycerate <=> Phosphoenolpyruvate. 2-Phospho-D-glycerate <=> Phosphoenolpyruvate + H2O (R00658, EC 4.2.1.11). Catalysed by enolase 1/2/3: eno (SAA6008_00791).
6) Phosphoenolpyruvate => Pyruvate. ATP + Pyruvate <=> ADP + Phosphoenolpyruvate (R00200, EC 2.7.1.40). Catalysed by pyruvate kinase: pykA (SAA6008_01666).

## Tryptophan biosynthesis, chorismate => tryptophan (module M00023, complete in this genome)
1) Chorismate => Anthranilate. Chorismate + Ammonia <=> Anthranilate + Pyruvate + H2O (R00985, EC 4.1.3.27). Catalysed by anthranilate synthase component I: trpE (SAA6008_01332); anthranilate synthase component II: trpG (SAA6008_01333). Alternatively: Chorismate + L-Glutamine <=> Anthranilate + Pyruvate + L-Glutamate (R00986, EC 4.1.3.27). Catalysed by anthranilate synthase component I: trpE; anthranilate synthase component II: trpG.
2) Anthranilate => N-(5-Phospho-D-ribosyl)anthranilate. N-(5-Phospho-D-ribosyl)anthranilate + Diphosphate <=> Anthranilate + 5-Phospho-alpha-D-ribose 1-diphosphate (R01073, EC 2.4.2.18). Catalysed by anthranilate phosphoribosyltransferase: trpD (SAA6008_01334).
3) N-(5-Phospho-D-ribosyl)anthranilate <=> 1-(2-Carboxyphenylamino)-1-deoxy-D-ribulose 5-phosphate (R03509, EC 5.3.1.24). Catalysed by phosphoribosylanthranilate isomerase: trpF (SAA6008_01336).
4) 1-(2-Carboxyphenylamino)-1-deoxy-D-ribulose 5-phosphate => Indoleglycerol phosphate. 1-(2-Carboxyphenylamino)-1-deoxy-D-ribulose 5-phosphate <=> Indoleglycerol phosphate + CO2 + H2O (R03508, EC 4.1.1.48). Catalysed by indole-3-glycerol phosphate synthase: trpC (SAA6008_01335).
5) Indoleglycerol phosphate => L-Tryptophan. L-Serine + Indoleglycerol phosphate <=> L-Tryptophan + D-Glyceraldehyde 3-phosphate + H2O (R02722, EC 4.2.1.20). Catalysed by tryptophan synthase alpha chain: trpA (SAA6008_01338); tryptophan synthase beta chain: trpB (SAA6008_01337).

## Pentose phosphate pathway, non-oxidative phase, fructose-6P => ribose-5P (module M00007, complete in this genome)
1) D-Fructose 6-phosphate + D-Glyceraldehyde 3-phosphate <=> D-Erythrose 4-phosphate + D-Xylulose 5-phosphate (R01067, EC 2.2.1.1). Catalysed by transketolase: tktA (SAA6008_01308).
2) D-Erythrose 4-phosphate + D-Fructose 6-phosphate <=> Sedoheptulose 7-phosphate + D-Glyceraldehyde 3-phosphate. Sedoheptulose 7-phosphate + D-Glyceraldehyde 3-phosphate <=> D-Erythrose 4-phosphate + D-Fructose 6-phosphate (R08575, EC 2.2.1.2). Catalysed by transaldolase: tal (SAA6008_01751).
3) Sedoheptulose 7-phosphate + D-Glyceraldehyde 3-phosphate <=> D-Ribose 5-phosphate + D-Xylulose 5-phosphate (R01641, EC 2.2.1.1). Catalysed by transketolase: tktA.
4) D-Xylulose 5-phosphate <=> D-Ribulose 5-phosphate. D-Ribulose 5-phosphate <=> D-Xylulose 5-phosphate (R01529, EC 5.1.3.1). Catalysed by ribulose-phosphate 3-epimerase: rpe (SAA6008_01177).
5) D-Ribulose 5-phosphate <=> D-Ribose 5-phosphate. D-Ribose 5-phosphate <=> D-Ribulose 5-phosphate (R01056, EC 5.3.1.6). Catalysed by ribose 5-phosphate isomerase A: rpiA (SAA6008_02374).

## Formaldehyde assimilation, ribulose monophosphate pathway (module M00345, complete in this genome)
1) D-Ribulose 5-phosphate + Formaldehyde <=> D-arabino-Hex-3-ulose 6-phosphate (R05338, EC 4.1.2.43). Catalysed by 3-hexulose-6-phosphate synthase: hxlA (SAA6008_00578).
2) D-arabino-Hex-3-ulose 6-phosphate <=> D-Fructose 6-phosphate (R05339, EC 5.3.1.27). Catalysed by 6-phospho-3-hexuloisomerase: SAA6008_00579.
3) D-Fructose 6-phosphate <=> D-Fructose 1,6-bisphosphate. ATP + D-Fructose 6-phosphate <=> ADP + D-Fructose 1,6-bisphosphate (R00756, EC 2.7.1.11). Catalysed by 6-phosphofructokinase 1: pfkA (SAA6008_01667).
4) D-Fructose 1,6-bisphosphate <=> D-Glyceraldehyde 3-phosphate. D-Fructose 1,6-bisphosphate <=> Glycerone phosphate + D-Glyceraldehyde 3-phosphate (R01068, EC 4.1.2.13). Catalysed by fructose-bisphosphate aldolase, class I: fdaB (SAA6008_02663); fructose-bisphosphate aldolase, class II: fbaA (SAA6008_02163).

## Citrate cycle, first carbon oxidation, oxaloacetate => 2-oxoglutarate (module M00010, complete in this genome)
1) Oxaloacetate + Acetyl-CoA => Citrate. Citrate + CoA <=> Acetyl-CoA + H2O + Oxaloacetate (R00351, EC 2.3.3.5). Catalysed by 2-methylcitrate synthase: citZ (SAA6008_01662).
2) Citrate => Isocitrate. Citrate <=> cis-Aconitate + H2O (R01325, EC 4.2.1.3). Catalysed by aconitate hydratase A / 2-methylisocitrate dehydratase: citB (SAA6008_01315). Then: Isocitrate <=> cis-Aconitate + H2O (R01900, EC 4.2.1.3). Catalysed by aconitate hydratase A / 2-methylisocitrate dehydratase: citB. Alternatively: Citrate <=> Isocitrate (R01324, EC 4.2.1.3). Catalysed by aconitate hydratase A / 2-methylisocitrate dehydratase: citB.
3) Isocitrate => 2-Oxoglutarate. Isocitrate + NADP+ <=> Oxalosuccinate + NADPH + H+ (R01899, EC 1.1.1.42). Catalysed by isocitrate dehydrogenase: citC (SAA6008_01661). Then: Oxalosuccinate <=> 2-Oxoglutarate + CO2 (R00268, EC 1.1.1.42). Catalysed by isocitrate dehydrogenase: citC. Alternatively: Isocitrate + NADP+ <=> 2-Oxoglutarate + CO2 + NADPH + H+ (R00267, EC 1.1.1.42). Catalysed by isocitrate dehydrogenase: citC.

## Arginine biosynthesis, ornithine => arginine (module M00844, complete in this genome)
1) Carbamoyl phosphate + L-Ornithine => L-Citrulline. Carbamoyl phosphate + L-Ornithine <=> Orthophosphate + L-Citrulline (R01398, EC 2.1.3.3). Catalysed by ornithine carbamoyltransferase: argF (SAA6008_01121), arcB (SAA6008_02693).
2) L-Citrulline + L-Aspartate => N-(L-Arginino)succinate. ATP + L-Citrulline + L-Aspartate <=> AMP + Diphosphate + N-(L-Arginino)succinate (R01954, EC 6.3.4.5). Catalysed by argininosuccinate synthase: argG (SAA6008_00914).
3) N-(L-Arginino)succinate => L-Arginine + Fumarate. N-(L-Arginino)succinate <=> Fumarate + L-Arginine (R01086, EC 4.3.2.1). Catalysed by argininosuccinate lyase: argH (SAA6008_00913).

## Cysteine biosynthesis, serine => cysteine (module M00021, complete in this genome)
1) L-Serine => O-Acetyl-L-serine. L-Serine + Acetyl-CoA <=> O-Acetyl-L-serine + CoA (R00586, EC 2.3.1.30). Catalysed by serine O-acetyltransferase: cysE (SAA6008_00535).
2) O-Acetyl-L-serine + Hydrogen sulfide => L-Cysteine. O-Acetyl-L-serine + Hydrogen sulfide <=> L-Cysteine + Acetate (R00897, EC 2.5.1.47). Catalysed by cysteine synthase: cysK (SAA6008_00518).

## Lysine biosynthesis, acetyl-DAP pathway, aspartate => lysine (module M00525, partly present)
1) L-Aspartate => 4-Phospho-L-aspartate. Reaction R00480 (thrA, lysC), as in step 1 of module M00017.
2) 4-Phospho-L-aspartate => L-Aspartate 4-semialdehyde. Reaction R02291 (asd), as in step 2 of module M00017.
3) L-Aspartate 4-semialdehyde => (2S,4S)-4-Hydroxy-2,3,4,5-tetrahydrodipicolinate. L-Aspartate 4-semialdehyde + Pyruvate <=> (2S,4S)-4-Hydroxy-2,3,4,5-tetrahydrodipicolinate + H2O (R10147, EC 4.3.3.7). Catalysed by 4-hydroxy-tetrahydrodipicolinate synthase: dapA (SAA6008_01359).
4) (2S,4S)-4-Hydroxy-2,3,4,5-tetrahydrodipicolinate => 2,3,4,5-Tetrahydrodipicolinate. 2,3,4,5-Tetrahydrodipicolinate + NAD+ + H2O <=> (2S,4S)-4-Hydroxy-2,3,4,5-tetrahydrodipicolinate + NADH + H+ (R04198, EC 1.17.1.8). Catalysed by 4-hydroxy-tetrahydrodipicolinate reductase: dapB (SAA6008_01360). Alternatively: 2,3,4,5-Tetrahydrodipicolinate + NADP+ + H2O <=> (2S,4S)-4-Hydroxy-2,3,4,5-tetrahydrodipicolinate + NADPH + H+ (R04199, EC 1.17.1.8). Catalysed by 4-hydroxy-tetrahydrodipicolinate reductase: dapB.
5) 2,3,4,5-Tetrahydrodipicolinate => N-Acetyl-L-2-amino-6-oxopimelate. 2,3,4,5-Tetrahydrodipicolinate + Acetyl-CoA + H2O <=> N-Acetyl-L-2-amino-6-oxopimelate + CoA (R04364, EC 2.3.1.89). Catalysed by tetrahydrodipicolinate N-acetyltransferase: dapD (SAA6008_01361).
6) N-Acetyl-L-2-amino-6-oxopimelate => N6-Acetyl-LL-2,6-diaminoheptanedioate. N6-Acetyl-LL-2,6-diaminoheptanedioate + 2-Oxoglutarate <=> N-Acetyl-L-2-amino-6-oxopimelate + L-Glutamate (R04467, EC 2.6.1.-). Catalysed by aminotransferase: SAA6008_01004.
7) N6-Acetyl-LL-2,6-diaminoheptanedioate => LL-2,6-Diaminoheptanedioate. Reaction R02733. No gene is listed for this step.
8) LL-2,6-Diaminoheptanedioate => meso-2,6-Diaminoheptanedioate. Reaction R02735. No gene is listed for this step.
9) meso-2,6-Diaminoheptanedioate => L-Lysine. meso-2,6-Diaminoheptanedioate <=> L-Lysine + CO2 (R00451, EC 4.1.1.20). Catalysed by diaminopimelate decarboxylase: lysA (SAA6008_01364).

## Histidine biosynthesis, PRPP => histidine (module M00026, partly present)
1) 5-Phospho-alpha-D-ribose 1-diphosphate => 1-(5-Phospho-D-ribosyl)-ATP. 1-(5-Phospho-D-ribosyl)-ATP + Diphosphate <=> ATP + 5-Phospho-alpha-D-ribose 1-diphosphate (R01071, EC 2.4.2.17). Catalysed by ATP phosphoribosyltransferase: hisG (SAA6008_02738).
2) 1-(5-Phospho-D-ribosyl)-ATP => Phosphoribosyl-AMP. 1-(5-Phospho-D-ribosyl)-ATP + H2O <=> Phosphoribosyl-AMP + Diphosphate (R04035, EC 3.6.1.31). Catalysed by phosphoribosyl-AMP cyclohydrolase / phosphoribosyl-ATP pyrophosphohydrolase: hisI (SAA6008_02731).
3) Phosphoribosyl-AMP => 5-(5-Phospho-D-ribosylaminoformimino)-1-(5-phosphoribosyl)-imidazole-4-carboxamide. Phosphoribosyl-AMP + H2O <=> 5-(5-Phospho-D-ribosylaminoformimino)-1-(5-phosphoribosyl)-imidazole-4-carboxamide (R04037, EC 3.5.4.19). Catalysed by phosphoribosyl-AMP cyclohydrolase / phosphoribosyl-ATP pyrophosphohydrolase: hisI.
4) 5-(5-Phospho-D-ribosylaminoformimino)-1-(5-phosphoribosyl)-imidazole-4-carboxamide <=> N-(5'-Phospho-D-1'-ribulosylformimino)-5-amino-1-(5''-phospho-D-ribosyl)-4-imidazolecarboxamide (R04640, EC 5.3.1.16). Catalysed by phosphoribosylformimino-5-aminoimidazole carboxamide ribotide isomerase: hisA (SAA6008_02733).
5) N-(5'-Phospho-D-1'-ribulosylformimino)-5-amino-1-(5''-phospho-D-ribosyl)-4-imidazolecarboxamide => D-erythro-1-(Imidazol-4-yl)glycerol 3-phosphate. N-(5'-Phospho-D-1'-ribulosylformimino)-5-amino-1-(5''-phospho-D-ribosyl)-4-imidazolecarboxamide + L-Glutamine <=> D-erythro-1-(Imidazol-4-yl)glycerol 3-phosphate + 1-(5'-Phosphoribosyl)-5-amino-4-imidazolecarboxamide + L-Glutamate (R04558, EC 4.3.2.10). Catalysed by imidazole glycerol-phosphate synthase subunit HisF: hisF (SAA6008_02732); imidazole glycerol-phosphate synthase subunit HisH: hisH (SAA6008_02734).
6) D-erythro-1-(Imidazol-4-yl)glycerol 3-phosphate => 3-(Imidazol-4-yl)-2-oxopropyl phosphate. D-erythro-1-(Imidazol-4-yl)glycerol 3-phosphate <=> 3-(Imidazol-4-yl)-2-oxopropyl phosphate + H2O (R03457, EC 4.2.1.19). Catalysed by imidazoleglycerol-phosphate dehydratase: hisB (SAA6008_02735).
7) 3-(Imidazol-4-yl)-2-oxopropyl phosphate => L-Histidinol phosphate. L-Histidinol phosphate + 2-Oxoglutarate <=> 3-(Imidazol-4-yl)-2-oxopropyl phosphate + L-Glutamate (R03243, EC 2.6.1.9). Catalysed by histidinol-phosphate aminotransferase: SAA6008_00739, hisC (SAA6008_02736).
8) L-Histidinol phosphate => L-Histidinol. Reaction R03013. No gene is listed for this step.
9) L-Histidinol => L-Histidinal. L-Histidinol + NAD+ <=> L-Histidinal + NADH + H+ (R03012, EC 1.1.1.23). Catalysed by histidinol dehydrogenase: hisD (SAA6008_02737).
10) L-Histidinal => L-Histidine. L-Histidinal + H2O + NAD+ <=> L-Histidine + NADH + H+ (R01163, EC 1.1.1.23). Catalysed by histidinol dehydrogenase: hisD.

## Cysteine biosynthesis, methionine => cysteine (module M00609, partly present)
1) L-Methionine => S-Adenosyl-L-methionine. Orthophosphate + Diphosphate + S-Adenosyl-L-methionine <=> ATP + L-Methionine + H2O (R00177, EC 2.5.1.6). Catalysed by S-adenosylmethionine synthetase: metK (SAA6008_01765).
2) S-Adenosyl-L-methionine => S-Adenosyl-L-homocysteine. Reaction R10404. No gene is listed for this step.
3) S-Adenosyl-L-homocysteine => S-Ribosyl-L-homocysteine. S-Adenosyl-L-homocysteine + H2O <=> S-Ribosyl-L-homocysteine + Adenine (R00194, EC 3.2.2.9). Catalysed by adenosylhomocysteine nucleosidase: pfs (SAA6008_01569).
4) S-Ribosyl-L-homocysteine => L-Homocysteine. S-Ribosyl-L-homocysteine <=> (S)-4,5-Dihydroxypentane-2,3-dione + L-Homocysteine (R01291, EC 4.4.1.21). Catalysed by S-ribosylhomocysteine lyase: luxS (SAA6008_02173).
5) L-Homocysteine => L-Cystathionine. O-Acetyl-L-serine + L-Homocysteine <=> L-Cystathionine + Acetate (R10305, EC 2.5.1.134). Catalysed by cystathionine beta-synthase (O-acetyl-L-serine): cysM (SAA6008_00463).
6) L-Cystathionine => L-Cysteine. L-Cystathionine + H2O <=> L-Cysteine + Ammonia + 2-Oxobutanoate (R01001, EC 4.4.1.1). Catalysed by cystathionine gamma-lyase / homocysteine desulfhydrase: metB (SAA6008_00464).

## Ornithine biosynthesis, glutamate => ornithine (module M00028, partly present)
1) L-Glutamate => N-Acetyl-L-glutamate. Acetyl-CoA + L-Glutamate <=> CoA + N-Acetyl-L-glutamate (R00259, EC 2.3.1.1). Catalysed by glutamate N-acetyltransferase / amino-acid N-acetyltransferase: argJ (SAA6008_00161).
2) N-Acetyl-L-glutamate => N-Acetyl-L-glutamate 5-phosphate. ATP + N-Acetyl-L-glutamate <=> ADP + N-Acetyl-L-glutamate 5-phosphate (R02649, EC 2.7.2.8). Catalysed by acetylglutamate kinase: argB (SAA6008_00160).
3) N-Acetyl-L-glutamate 5-phosphate => N-Acetyl-L-glutamate 5-semialdehyde. N-Acetyl-L-glutamate 5-semialdehyde + Orthophosphate + NADP+ <=> N-Acetyl-L-glutamate 5-phosphate + NADPH + H+ (R03443, EC 1.2.1.38). Catalysed by N-acetyl-gamma-glutamyl-phosphate reductase: argC (SAA6008_00162).
4) N-Acetyl-L-glutamate 5-semialdehyde => N-Acetylornithine. Reaction R02283. No gene is listed for this step.
5) N-Acetylornithine => L-Ornithine. N-Acetylornithine + L-Glutamate <=> L-Ornithine + N-Acetyl-L-glutamate (R02282, EC 2.3.1.35). Catalysed by glutamate N-acetyltransferase / amino-acid N-acetyltransferase: argJ.

## Phenylalanine biosynthesis, chorismate => phenylpyruvate => phenylalanine (module M00024, partly present)
1) Chorismate <=> Prephenate (R01715, EC 5.4.99.5). Catalysed by chorismate mutase: SAA6008_01612; 3-deoxy-7-phosphoheptulonate synthase / chorismate mutase: SAA6008_01707.
2) Prephenate => Phenylpyruvate. Prephenate <=> Phenylpyruvate + H2O + CO2 (R01373, EC 4.2.1.51). Catalysed by prephenate dehydratase: pheA (SAA6008_01936).
3) Phenylpyruvate => L-Phenylalanine. L-Phenylalanine + 2-Oxoglutarate <=> Phenylpyruvate + L-Glutamate (R00694, EC 2.6.1.9). Catalysed by histidinol-phosphate aminotransferase: SAA6008_00739, hisC.

## Tyrosine biosynthesis, chorismate => HPP => tyrosine (module M00025, partly present)
1) Chorismate => Prephenate. Reaction R01715 (SAA6008_01612, SAA6008_01707), as in step 1 of module M00024.
2) Prephenate => 3-(4-Hydroxyphenyl)pyruvate. Prephenate + NAD+ <=> 3-(4-Hydroxyphenyl)pyruvate + CO2 + NADH + H+ (R01728, EC 1.3.1.12). Catalysed by prephenate dehydrogenase: tyrA (SAA6008_01330).
3) 3-(4-Hydroxyphenyl)pyruvate => L-Tyrosine. L-Tyrosine + 2-Oxoglutarate <=> 3-(4-Hydroxyphenyl)pyruvate + L-Glutamate (R00734, EC 2.6.1.9). Catalysed by histidinol-phosphate aminotransferase: SAA6008_00739, hisC.

## Isoleucine biosynthesis, pyruvate => 2-oxobutanoate (module M00535, partly present)
1) Pyruvate => (R)-2-Methylmalate. Reaction R07399. No gene is listed for this step.
2) (R)-2-Methylmalate => 2-Methylmaleate. (R)-2-Methylmalate <=> 2-Methylmaleate + H2O (R03896, EC 4.2.1.35). Catalysed by 3-isopropylmalate/(R)-2-methylmalate dehydratase large subunit: leuC (SAA6008_02097); 3-isopropylmalate/(R)-2-methylmalate dehydratase small subunit: leuD (SAA6008_02098).
3) 2-Methylmaleate => D-erythro-3-Methylmalate. 2-Methylmaleate + H2O <=> D-erythro-3-Methylmalate (R03898, EC 4.2.1.35). Catalysed by 3-isopropylmalate/(R)-2-methylmalate dehydratase large subunit: leuC; 3-isopropylmalate/(R)-2-methylmalate dehydratase small subunit: leuD.
4) D-erythro-3-Methylmalate => 2-Oxobutanoate. 2-Oxobutanoate + CO2 + NADH + H+ <=> D-erythro-3-Methylmalate + NAD+ (R00994, EC 1.1.1.85). Catalysed by 3-isopropylmalate dehydrogenase: leuB (SAA6008_02096).

## Further reactions
N-Succinyl-LL-2,6-diaminoheptanedioate => LL-2,6-Diaminoheptanedioate. N-Succinyl-LL-2,6-diaminoheptanedioate + H2O <=> Succinate + LL-2,6-Diaminoheptanedioate (R02734, EC 3.5.1.18). Catalysed by succinyl-diaminopimelate desuccinylase: SAA6008_01723, argE (SAA6008_02060).
L-Threonine => 2-Oxobutanoate. L-Threonine <=> 2-Oxobutanoate + Ammonia (R00996, EC 4.3.1.19). Catalysed by threonine dehydratase: ilvA (SAA6008_01406), ilvA_1 (SAA6008_02099).
L-Arginine => L-Ornithine + Urea. L-Arginine + H2O <=> L-Ornithine + Urea (R00551, EC 3.5.3.1). Catalysed by arginase: arg (SAA6008_02201).
O-Phospho-L-homoserine => L-Threonine. O-Phospho-L-homoserine + H2O <=> L-Threonine + Orthophosphate (R01466, EC 4.2.3.1). Catalysed by threonine synthase: thrC (SAA6008_01294).
(S)-1-Pyrroline-5-carboxylate => L-Proline. L-Proline + NADP+ <=> (S)-1-Pyrroline-5-carboxylate + NADPH + H+ (R01251, EC 1.5.1.2). Catalysed by pyrroline-5-carboxylate reductase: proC (SAA6008_01472).
3-Phospho-D-glycerate <=> 3-Phosphonooxypyruvate. 3-Phospho-D-glycerate + NAD+ <=> 3-Phosphonooxypyruvate + NADH + H+ (R01513, EC 1.1.1.95). Catalysed by D-3-phosphoglycerate dehydrogenase / 2-oxoglutarate reductase: serA (SAA6008_01692).
L-Arogenate => L-Phenylalanine. L-Arogenate <=> L-Phenylalanine + H2O + CO2 (R00691, EC 4.2.1.51). Catalysed by prephenate dehydratase: pheA.
D-Ribose 5-phosphate => 5-Phospho-alpha-D-ribose 1-diphosphate. ATP + D-Ribose 5-phosphate <=> AMP + 5-Phospho-alpha-D-ribose 1-diphosphate (R01049, EC 2.7.6.1). Catalysed by ribose-phosphate pyrophosphokinase: prs (SAA6008_00505).
Pyruvate => Oxaloacetate. ATP + Pyruvate + HCO3- <=> ADP + Orthophosphate + Oxaloacetate (R00344, EC 6.4.1.1). Catalysed by pyruvate carboxylase: pycA (SAA6008_01069).
3-Methyl-2-oxobutanoic acid => alpha-Isopropylmalate. alpha-Isopropylmalate + CoA <=> Acetyl-CoA + 3-Methyl-2-oxobutanoic acid + H2O (R01213, EC 2.3.3.13). Catalysed by 2-isopropylmalate synthase: leuA1 (SAA6008_00929), leuA (SAA6008_02095).
alpha-Isopropylmalate => (2R,3S)-3-Isopropylmalate. (2R,3S)-3-Isopropylmalate <=> alpha-Isopropylmalate (R10170, EC 4.2.1.33). Catalysed by 3-isopropylmalate/(R)-2-methylmalate dehydratase large subunit: leuC; 3-isopropylmalate/(R)-2-methylmalate dehydratase small subunit: leuD.
(2R,3S)-3-Isopropylmalate => 4-Methyl-2-oxopentanoate. (2R,3S)-3-Isopropylmalate + NAD+ <=> 4-Methyl-2-oxopentanoate + CO2 + NADH + H+ (R10052, EC 1.1.1.85). Catalysed by 3-isopropylmalate dehydrogenase: leuB.
L-Glutamate => L-Glutamine. ATP + L-Glutamate + Ammonia <=> ADP + Orthophosphate + L-Glutamine (R00253, EC 6.3.1.2). Catalysed by glutamine synthetase: glnA (SAA6008_01263).
L-Glutamine => L-Glutamate. 2 L-Glutamate + NADP+ <=> L-Glutamine + 2-Oxoglutarate + NADPH + H+ (R00114, EC 1.4.1.13). Catalysed by glutamate synthase (NADPH) large chain: gltB (SAA6008_00475); glutamate synthase (NADPH) small chain: gltD (SAA6008_00476).
L-Threonine <=> Glycine. L-Threonine <=> Glycine + Acetaldehyde (R00751, EC 4.1.2.48). Catalysed by threonine aldolase: gLY1 (SAA6008_01280).
Glycine <=> L-Serine. 5,10-Methylenetetrahydrofolate + Glycine + H2O <=> Tetrahydrofolate + L-Serine (R00945, EC 2.1.2.1). Catalysed by glycine hydroxymethyltransferase: glyA (SAA6008_02151).
L-Serine => Pyruvate. L-Serine <=> Pyruvate + Ammonia (R00220, EC 4.3.1.17, 4.3.1.19). Catalysed by L-serine dehydratase: sdaAA (SAA6008_02568), sdaAB (SAA6008_02569); threonine dehydratase: ilvA, ilvA_1.
(S)-1-Pyrroline-5-carboxylate => L-Proline. L-Proline + NAD+ <=> (S)-1-Pyrroline-5-carboxylate + NADH + H+ (R01248, EC 1.5.1.2). Catalysed by pyrroline-5-carboxylate reductase: proC.
O-Phospho-L-serine => L-Cysteine. O-Phospho-L-serine + Hydrogen sulfide <=> L-Cysteine + Orthophosphate (R07274, EC 2.5.1.47). Catalysed by cysteine synthase: cysK.
L-Histidinol => L-Histidine. L-Histidinol + 2 NAD+ + H2O <=> L-Histidine + 2 NADH + 2 H+ (R01158, EC 1.1.1.23). Catalysed by histidinol dehydrogenase: hisD.
L-Leucine <=> 4-Methyl-2-oxopentanoate. L-Leucine + 2-Oxoglutarate <=> 4-Methyl-2-oxopentanoate + L-Glutamate (R01090, EC 2.6.1.42). Catalysed by branched-chain amino acid aminotransferase: ilvE.

## Modules complete in this genome
Valine/isoleucine biosynthesis, pyruvate => valine / 2-oxobutanoate => isoleucine (M00019)
Cysteine biosynthesis, serine => cysteine (M00021)
Shikimate pathway, phosphoenolpyruvate + erythrose-4P => chorismate (M00022)
Tryptophan biosynthesis, chorismate => tryptophan (M00023)
Formaldehyde assimilation, ribulose monophosphate pathway (M00345)
Citrate cycle, first carbon oxidation, oxaloacetate => 2-oxoglutarate (M00010)
Glycolysis, core module involving three-carbon compounds (M00002)
PRPP biosynthesis, ribose-5P => PRPP (M00005)
Pentose phosphate pathway, non-oxidative phase, fructose-6P => ribose-5P (M00007)
Methionine biosynthesis, aspartate => homoserine => methionine (M00017)
Threonine biosynthesis, aspartate => homoserine => threonine (M00018)
Isoleucine biosynthesis, threonine => 2-oxobutanoate => isoleucine (M00570)
Pentose phosphate pathway, archaea, fructose-6P => ribose-5P (M00580)
Leucine biosynthesis, 2-oxoisovalerate => 2-oxoisocaproate (M00432)
Arginine biosynthesis, ornithine => arginine (M00844)
